One subsystem of AGORA2 Variovorax paradoxus 4MFCol3 1, a genome-scale metabolic model of Variovorax paradoxus 4MFCol3 1, version 2.01: 4 reactions and 3 genes.

1. Dimethylallyltranstransferase, EC 2.5.1.1
   Dimethylallyl diphosphate + Isopentenyl diphosphate => Geranyl diphosphate + Diphosphate  (cytosol)
   Genes: unknown genes and D461_RS0103145 and D461_RS0128255

2. Geranyltranstransferase, EC 2.5.1.10
   Geranyl diphosphate + Isopentenyl diphosphate => Farnesyl diphosphate + Diphosphate  (cytosol)
   Genes: unknown gene and D461_RS0128255 and D461_RS0103145 and unknown gene

3. Farnesyltranstransferase, EC 2.5.1.29
   Farnesyl diphosphate + Isopentenyl diphosphate => 2-trans,6-trans,10-trans-geranylgeranyl diphosphate(3-) + Diphosphate  (cytosol)
   Genes: D461_RS0128255

4. Farnesyltranstransferase (Trans, Trans, Cis-Geranylgeranyl Diphosphate-Generating), EC 2.5.1.-
   Farnesyl diphosphate + Isopentenyl diphosphate => Diphosphate + trans,trans,cis-Geranylgeranyl diphosphate  (cytosol)
   Genes: D461_RS0116285

Subsystem: Cholesterol metabolism